AGORA2 Enterococcus faecalis UAA943: Heme synthesis
Organism: Enterococcus faecalis UAA943
7 reactions and 1 gene.

reaction | equation | compartment | EC | gene rule | PMID
FCLTc: Ferrochelatase, Cytosol | Fe2+ + Protoporphyrin -> 2 proton + Protoheme | cytosol | - | - | -
G1SAT: glutamate-1-semialdehyde aminotransferase | L-Glutamate 1-semialdehyde <-> 5-Amino-4-oxopentanoate | cytosol | 5.4.3.8 | - | -
PPBNGS: Porphobilinogen Synthase | 2 5-Amino-4-oxopentanoate -> 2 Water + proton + Porphobilinogen | cytosol | 4.2.1.24 | - | -
HMBS: Hydroxymethylbilane Synthase | Water + 4 Porphobilinogen -> Hydroxymethylbilane + 4 Ammonium | cytosol | 2.5.1.61, 4.3.1.8 | - | -
UPP3S: Uroporphyrinogen-Iii Synthase | Hydroxymethylbilane -> Water + Uroporphyrinogen III | cytosol | 4.2.1.75 | - | -
UPPDC1: Uroporphyrinogen Decarboxylase (Uroporphyrinogen Iii) | 4 proton + Uroporphyrinogen III -> 4 Carbon dioxide + Coproporphyrinogen III | cytosol | 4.1.1.37 | - | -
CPPPGO: Coproporphyrinogen Oxidase (O2 Required) | Coproporphyrinogen III + 2 proton + O2 -> 2 Carbon dioxide + 2 Water + Protoporphyrinogen IX | cytosol | 1.3.3.3 | SCU_RS09840 | -